# Cardiolipin Biosynthesis CL(18:1(9Z)/20:4(5Z,8Z,11Z,14Z)/18:2(9Z,11Z)/20:4(5Z,8Z,11Z,14Z)) (SMP0293048)

Organism: Mus musculus
Category: Metabolite Pathway / Metabolic

## Reactions among these elements
1. Dihydroxyacetone phosphate + NADH => Glycerol 3-phosphate + NAD; enzyme: Glycerol-3-phosphate dehydrogenase [NAD(+)], cytoplasmic (Gpd1)
2. Oleoyl-CoA + Glycerol 3-phosphate => Coenzyme A + LysoPA(18:1(9Z)/0:0); enzyme: Glycerol-3-phosphate acyltransferase (Gpam), glycerol-3-phosphate acyltransferase
3. LysoPA(18:1(9Z)/0:0) + Arachidonyl-CoA => PA(18:1(9Z)/20:4(5Z,8Z,11Z,14Z)) + Coenzyme A; enzyme: 1-Acyl-sn-glycerol-3-phosphate acyltransferase epsilon (Agpat5)
4. Cytidine triphosphate + PA(18:1(9Z)/20:4(5Z,8Z,11Z,14Z)) => Pyrophosphate + CDP-DG(18:1(9Z)/20:4(5Z,8Z,11Z,14Z)); enzyme: Phosphatidate cytidylyltransferase 2 (Cds2)
5. CDP-DG(18:1(9Z)/20:4(5Z,8Z,11Z,14Z)) + Glycerol 3-phosphate => PGP(18:1(9Z)/20:4(5Z,8Z,11Z,14Z)) + Cytidine monophosphate; enzyme: CDP-diacylglycerol--glycerol-3-phosphate 3-phosphatidyltransferase, mitochondrial (Pgs1)

## Proteins
Glycerol-3-phosphate dehydrogenase [NAD(+)], cytoplasmic (Gpd1, P13707); Glycerol-3-phosphate dehydrogenase [NAD(+)], cytoplasmic (Gpd1, Q5DTS5); 1-Acyl-sn-glycerol-3-phosphate acyltransferase epsilon (Agpat5, Q9D1E8); 1-acyl-sn-glycerol-3-phosphate acyltransferase epsilon (Agpat5, Q8CGN6); Phosphatidate cytidylyltransferase 2 (Cds2, Q99L43); Phosphatidate cytidylyltransferase 2 (Cds2, Q6NSU1); CDP-diacylglycerol--glycerol-3-phosphate 3-phosphatidyltransferase, mitochondrial (Pgs1, Q8BHF7); CDP-diacylglycerol--glycerol-3-phosphate 3-phosphatidyltransferase, mitochondrial (Pgs1, Q8R4R7); Phosphatidylglycerophosphatase and protein-tyrosine phosphatase 1 (Ptpmt1, Q66GT5); Phosphatidylglycerophosphatase and protein-tyrosine phosphatase 1 (Ptpmt1, Q9D622); Glycerol-3-phosphate acyltransferase; Cardiolipin synthase

## Genes in the diagram
Gpam, Crls1

## Metabolites
Arachidonyl-CoA; CDP-DG(18:1(9Z)/20:4(5Z,8Z,11Z,14Z)); Coenzyme A; Cytidine monophosphate; Cytidine triphosphate; Dihydroxyacetone phosphate; Glycerol 3-phosphate; Hydrogen Ion; LysoPA(18:1(9Z)/0:0); NAD; NADH; Oleoyl-CoA; PA(18:1(9Z)/20:4(5Z,8Z,11Z,14Z)); PG(16:0/16:0); PGP(18:1(9Z)/20:4(5Z,8Z,11Z,14Z)); Phosphate; Pyrophosphate; Water

## Description
Cardiolipin (CL) is an important component of the inner mitochondrial membrane where it constitutes about 20% of the total lipid composition. It is essential for the optimal function of numerous enzymes that are involved in mitochondrial energy metabolism (Wikipedia). Cardiolipin biosynthesis occurs mainly in the mitochondria, but there also exists an alternative synthesis route for CDP-diacylglycerol that takes place in the endoplasmic reticulum. This second route may supplement this pathway. All membrane-localized enzymes are coloured dark green in the image. First, dihydroxyacetone phosphate (or glycerone phosphate) from glycolysis is used by the cytosolic enzyme glycerol-3-phosphate dehydrogenase [NAD(+)] to synthesize sn-glycerol 3-phosphate. Second, the mitochondrial outer membrane enzyme glycerol-3-phosphate acyltransferase esterifies an acyl-group to the sn-1 position of sn-glycerol 3-phosphate to form 1-acyl-sn-glycerol 3-phosphate (lysophosphatidic acid or LPA). Third, the enzyme 1-acyl-sn-glycerol-3-phosphate acyltransferase converts LPA into phosphatidic acid (PA or 1,2-diacyl-sn-glycerol 3-phosphate) by esterifying an acyl-group to the sn-2 position of the glycerol backbone. PA is then transferred to the inner mitochondrial membrane to continue cardiolipin synthesis. Fourth, magnesium-dependent phosphatidate cytidylyltransferase catalyzes the conversion of PA into CDP-diacylglycerol. Fifth, CDP-diacylglycerol--glycerol-3-phosphate 3-phosphatidyltransferase synthesizes phosphatidylglycerophosphate (PGP). Sixth, phosphatidylglycerophosphatase and protein-tyrosine phosphatase dephosphorylates PGP to form phosphatidylglycerol (PG). Last, cardiolipin synthase catalyzes the synthesis of cardiolipin by transferring a phosphatidyl group from a second CDP-diacylglycerol to PG. It requires a divalent metal cation cofactor.

## References
PMID 3027100, PMID 3755721, PMID 3015943, PMID 1721057, PMID 16682971, PMID 16141072